1122984.13 (emmamglass/PATHGENN): D-Alanine metabolism
Organism: Prevotella intermedia ATCC 25611 = DSM 20706
3 reactions and 4 genes.
The model file names no subsystems; reactions are grouped by the subsystem or pathway that their identifiers have in BiGG, VMH, KEGG or MetaCyc, so a group may be only a fragment of its pathway.
The model names genes by KEGG entries, such as aps:CFPG_122. These are probably homologs, not this organism's own genes.

reaction | equation | compartment | EC | gene rule | PMID
rxn38030_c: ALAR | L-Alanine <-> D-Alanine | cytosol | 5.1.1.1 | aps:CFPG_122 | -
rxn38070_c: ALAALAr | ATP + 2 D-Alanine -> ADP + Phosphate + H+ + Ala-Ala | cytosol | 6.3.2.4 | hhy:Halhy_2387 or pit:PIN17_A0435 | -
rxn06227_c: D-Alanine:poly(ribitol phosphate) ligase (AMP-forming) | (Ribitol phosphate)n + ATP + D-Alanine <-> O-D-Alanyl-poly(ribitol phosphate) + PPi + AMP + H+ | cytosol | 6.1.1.13 | ppc:HMPREF9154_3069 | -